Cardiolipin Biosynthesis CL(22:5(4Z,7Z,10Z,13Z,16Z)/20:2(11Z,14Z)/18:2(9Z,12Z)/20:3(11Z,14Z,17Z)) (SMP0713591)

Organism: Rattus norvegicus
Category: Metabolite Pathway / Metabolic

Description:
Cardiolipin (CL) is an important component of the inner mitochondrial membrane where it constitutes about 20% of the total lipid composition. It is essential for the optimal function of numerous enzymes that are involved in mitochondrial energy metabolism (Wikipedia). Cardiolipin biosynthesis occurs mainly in the mitochondria, but there also exists an alternative synthesis route for CDP-diacylglycerol that takes place in the endoplasmic reticulum. This second route may supplement this pathway. All membrane-localized enzymes are coloured dark green in the image. First, dihydroxyacetone phosphate (or glycerone phosphate) from glycolysis is used by the cytosolic enzyme glycerol-3-phosphate dehydrogenase [NAD(+)] to synthesize sn-glycerol 3-phosphate. Second, the mitochondrial outer membrane enzyme glycerol-3-phosphate acyltransferase esterifies an acyl-group to the sn-1 position of sn-glycerol 3-phosphate to form 1-acyl-sn-glycerol 3-phosphate (lysophosphatidic acid or LPA). Third, the enzyme 1-acyl-sn-glycerol-3-phosphate acyltransferase converts LPA into phosphatidic acid (PA or 1,2-diacyl-sn-glycerol 3-phosphate) by esterifying an acyl-group to the sn-2 position of the glycerol backbone. PA is then transferred to the inner mitochondrial membrane to continue cardiolipin synthesis. Fourth, magnesium-dependent phosphatidate cytidylyltransferase catalyzes the conversion of PA into CDP-diacylglycerol. Fifth, CDP-diacylglycerol--glycerol-3-phosphate 3-phosphatidyltransferase synthesizes phosphatidylglycerophosphate (PGP). Sixth, phosphatidylglycerophosphatase and protein-tyrosine phosphatase dephosphorylates PGP to form phosphatidylglycerol (PG). Last, cardiolipin synthase catalyzes the synthesis of cardiolipin by transferring a phosphatidyl group from a second CDP-diacylglycerol to PG. It requires a divalent metal cation cofactor.

References:
PMID 15057822, PMID 22673903, PMID 15489334, PMID 15632090